Pathway: Lysine biosynthesis - Ligilactobacillus salivarius JCM1046
KEGG pathway lsj00300
Organism: Ligilactobacillus salivarius JCM1046 (Prokaryotes > Bacteria > Bacilli > Ligilactobacillus)
Genes are placed on KEGG's reference pathway by orthology. The organism may not use every step.
Class: Metabolism > Amino acid metabolism

[Lysine biosynthesis, acetyl-DAP pathway, aspartate => lysine (module M00525, complete in this genome)]
(1) L-Aspartate => 4-Phospho-L-aspartate. ATP + L-Aspartate <=> ADP + 4-Phospho-L-aspartate (R00480, EC 2.7.2.4). Catalysed by aspartate kinase: lysC (LSJ_1046c).
(2) 4-Phospho-L-aspartate => L-Aspartate 4-semialdehyde. L-Aspartate 4-semialdehyde + Orthophosphate + NADP+ <=> 4-Phospho-L-aspartate + NADPH + H+ (R02291, EC 1.2.1.11). Catalysed by aspartate-semialdehyde dehydrogenase: asd (LSJ_0291c).
(3) L-Aspartate 4-semialdehyde => (2S,4S)-4-Hydroxy-2,3,4,5-tetrahydrodipicolinate. L-Aspartate 4-semialdehyde + Pyruvate <=> (2S,4S)-4-Hydroxy-2,3,4,5-tetrahydrodipicolinate + H2O (R10147, EC 4.3.3.7). Catalysed by 4-hydroxy-tetrahydrodipicolinate synthase: dapA (LSJ_0687).
(4) (2S,4S)-4-Hydroxy-2,3,4,5-tetrahydrodipicolinate => 2,3,4,5-Tetrahydrodipicolinate. 2,3,4,5-Tetrahydrodipicolinate + NAD+ + H2O <=> (2S,4S)-4-Hydroxy-2,3,4,5-tetrahydrodipicolinate + NADH + H+ (R04198, EC 1.17.1.8). Catalysed by 4-hydroxy-tetrahydrodipicolinate reductase: dapB (LSJ_0766). Alternatively: 2,3,4,5-Tetrahydrodipicolinate + NADP+ + H2O <=> (2S,4S)-4-Hydroxy-2,3,4,5-tetrahydrodipicolinate + NADPH + H+ (R04199, EC 1.17.1.8). Catalysed by 4-hydroxy-tetrahydrodipicolinate reductase: dapB.
(5) 2,3,4,5-Tetrahydrodipicolinate => N-Acetyl-L-2-amino-6-oxopimelate. 2,3,4,5-Tetrahydrodipicolinate + Acetyl-CoA + H2O <=> N-Acetyl-L-2-amino-6-oxopimelate + CoA (R04364, EC 2.3.1.89). Catalysed by tetrahydrodipicolinate N-acetyltransferase: LSJ_0500.
(6) N-Acetyl-L-2-amino-6-oxopimelate => N6-Acetyl-LL-2,6-diaminoheptanedioate. N6-Acetyl-LL-2,6-diaminoheptanedioate + 2-Oxoglutarate <=> N-Acetyl-L-2-amino-6-oxopimelate + L-Glutamate (R04467, EC 2.6.1.-). Catalysed by aminotransferase: araT (LSJ_0287), araT (LSJ_0851).
(7) N6-Acetyl-LL-2,6-diaminoheptanedioate <=> LL-2,6-Diaminoheptanedioate. N6-Acetyl-LL-2,6-diaminoheptanedioate + H2O <=> Acetate + LL-2,6-Diaminoheptanedioate (R02733, EC 3.5.1.47). Catalysed by N-acetyldiaminopimelate deacetylase: LSJ_0501.
(8) LL-2,6-Diaminoheptanedioate <=> meso-2,6-Diaminoheptanedioate (R02735, EC 5.1.1.7). Catalysed by diaminopimelate epimerase: dapF (LSJ_0876).
(9) meso-2,6-Diaminoheptanedioate => L-Lysine. meso-2,6-Diaminoheptanedioate <=> L-Lysine + CO2 (R00451, EC 4.1.1.20). Catalysed by diaminopimelate decarboxylase: lysA (LSJ_1004c).

[Further reactions]
  N-Succinyl-LL-2,6-diaminoheptanedioate => LL-2,6-Diaminoheptanedioate. N-Succinyl-LL-2,6-diaminoheptanedioate + H2O <=> Succinate + LL-2,6-Diaminoheptanedioate (R02734, EC 3.5.1.18). Catalysed by succinyl-diaminopimelate desuccinylase: LSJ_0162, LSJ_1517c.
  meso-2,6-Diaminoheptanedioate => UDP-N-acetylmuramoyl-L-alanyl-gamma-D-glutamyl-meso-2,6-diaminopimelate. ATP + UDP-N-acetylmuramoyl-L-alanyl-D-glutamate + meso-2,6-Diaminoheptanedioate <=> ADP + Orthophosphate + UDP-N-acetylmuramoyl-L-alanyl-gamma-D-glutamyl-meso-2,6-diaminopimelate (R02788, EC 6.3.2.13). Catalysed by UDP-N-acetylmuramoyl-L-alanyl-D-glutamate--2,6-diaminopimelate ligase: murE (LSJ_0019).
  UDP-N-acetylmuramoyl-L-alanyl-gamma-D-glutamyl-meso-2,6-diaminopimelate => UDP-N-acetylmuramoyl-L-alanyl-D-glutamyl-6-carboxy-L-lysyl-D-alanyl-D-alanine. ATP + UDP-N-acetylmuramoyl-L-alanyl-gamma-D-glutamyl-meso-2,6-diaminopimelate + D-Alanyl-D-alanine <=> ADP + Orthophosphate + UDP-N-acetylmuramoyl-L-alanyl-D-glutamyl-6-carboxy-L-lysyl-D-alanyl-D-alanine (R04617, EC 6.3.2.10). Catalysed by UDP-N-acetylmuramoyl-tripeptide--D-alanyl-D-alanine ligase: murF (LSJ_0340).
  L-Homoserine <=> L-Aspartate 4-semialdehyde. L-Homoserine + NAD+ <=> L-Aspartate 4-semialdehyde + NADH + H+ (R01773, EC 1.1.1.3). Catalysed by homoserine dehydrogenase: thrA (LSJ_1566c).
  L-Homoserine <=> L-Aspartate 4-semialdehyde. L-Homoserine + NADP+ <=> L-Aspartate 4-semialdehyde + NADPH + H+ (R01775, EC 1.1.1.3). Catalysed by homoserine dehydrogenase: thrA.

[Modules complete in this genome]
  Lysine biosynthesis, acetyl-DAP pathway, aspartate => lysine (M00525)
